1,3-propanediol biosynthesis (engineered) in an organism or community that the file does not name
Subsystem of SRR22360819_bin.12 (ParkinsonLab/Chicken_microbiome), a genome-scale metabolic model of an organism or community that the file does not name. It holds 16 reactions and 2 genes.

1. ATP:D-fructose-6-phosphate 1-phosphotransferase, EC 2.7.1.11
   ATP + D-fructose-6-phosphate => H+ + ADP + D-fructose-1,6-bisphosphate  (cytosol)
   Genes: k141_135736_10319_11275 or k141_49858_12609_11554
   KEGG R00756; MetaNetX MNXR106666

2. CTP:D-fructose-6-phosphate 1-phosphotransferase, EC 2.7.1.11
   D-fructose-6-phosphate + CTP => H+ + CDP + D-fructose-1,6-bisphosphate  (cytosol)
   Genes: k141_135736_10319_11275 or k141_49858_12609_11554
   KEGG R00767; MetaNetX MNXR106674

3. UTP:D-fructose-6-phosphate 1-phosphotransferase, EC 2.7.1.11
   UTP + D-fructose-6-phosphate => H+ + UDP + D-fructose-1,6-bisphosphate  (cytosol)
   Genes: k141_135736_10319_11275 or k141_49858_12609_11554
   KEGG R00769; MetaNetX MNXR106676

4. ITP:D-fructose-6-phosphate 1-phosphotransferase, EC 2.7.1.11
   D-fructose-6-phosphate + ITP => H+ + D-fructose-1,6-bisphosphate + IDP  (cytosol)
   Genes: k141_135736_10319_11275 or k141_49858_12609_11554
   KEGG R00770; MetaNetX MNXR106677

5. ATP:Sedoheptulose 7-phosphate 1-phosphotransferase, EC 2.7.1.11
   ATP + Sedoheptulose7-phosphate => H+ + ADP + Sedoheptulose 1,7-bisphosphate  (cytosol)
   Genes: k141_135736_10319_11275 or k141_49858_12609_11554
   KEGG R01843; MetaNetX MNXR102510

6. CTP:Sedoheptulose 7-phosphate 1-phosphotransferase, EC 2.7.1.11
   CTP + Sedoheptulose7-phosphate => H+ + CDP + Sedoheptulose 1,7-bisphosphate  (cytosol)
   Genes: k141_135736_10319_11275 or k141_49858_12609_11554

7. UTP:Sedoheptulose 7-phosphate 1-phosphotransferase, EC 2.7.1.11
   UTP + Sedoheptulose7-phosphate => H+ + UDP + Sedoheptulose 1,7-bisphosphate  (cytosol)
   Genes: k141_135736_10319_11275 or k141_49858_12609_11554

8. ITP:Sedoheptulose 7-phosphate 1-phosphotransferase, EC 2.7.1.11
   ITP + Sedoheptulose7-phosphate => H+ + IDP + Sedoheptulose 1,7-bisphosphate  (cytosol)
   Genes: k141_135736_10319_11275 or k141_49858_12609_11554

9. ATP:D-tagatose-6-phosphate 1-phosphotransferase, EC 2.7.1.11
   ATP + D-Tagatose 6-phosphate => H+ + ADP + D-Tagatose 1,6-biphosphate  (cytosol)
   Genes: k141_135736_10319_11275 or k141_49858_12609_11554
   KEGG R03236; MetaNetX MNXR102509

10. CTP:D-Tagatose 6-phosphate 1-phosphotransferase, EC 2.7.1.11
   CTP + D-Tagatose 6-phosphate => H+ + CDP + D-Tagatose 1,6-biphosphate  (cytosol)
   Genes: k141_135736_10319_11275 or k141_49858_12609_11554
   KEGG R03237; MetaNetX MNXR108039

11. UTP:D-Tagatose 6-phosphate 1-phosphotransferase, EC 2.7.1.11
   UTP + D-Tagatose 6-phosphate => H+ + UDP + D-Tagatose 1,6-biphosphate  (cytosol)
   Genes: k141_135736_10319_11275 or k141_49858_12609_11554
   KEGG R03238; MetaNetX MNXR108040

12. ITP:D-Tagatose 6-phosphate 1-phosphotransferase, EC 2.7.1.11
   ITP + D-Tagatose 6-phosphate => H+ + IDP + D-Tagatose 1,6-biphosphate  (cytosol)
   Genes: k141_135736_10319_11275 or k141_49858_12609_11554
   KEGG R03239; MetaNetX MNXR108041

13. CTP:D-fructose-6-phosphate 1-phosphotransferase, EC 2.7.1.11
   CTP + 6-O-phosphonato-beta-D-fructofuranose => H+ + CDP + 1,6-di-O-phosphonato-beta-D-fructofuranose  (cytosol)
   Genes: k141_135736_10319_11275 or k141_49858_12609_11554

14. UTP:D-fructose-6-phosphate 1-phosphotransferase, EC 2.7.1.11
   UTP + 6-O-phosphonato-beta-D-fructofuranose => H+ + UDP + 1,6-di-O-phosphonato-beta-D-fructofuranose  (cytosol)
   Genes: k141_135736_10319_11275 or k141_49858_12609_11554

15. ITP:D-fructose-6-phosphate 1-phosphotransferase, EC 2.7.1.11
   ITP + 6-O-phosphonato-beta-D-fructofuranose => H+ + IDP + 1,6-di-O-phosphonato-beta-D-fructofuranose  (cytosol)
   Genes: k141_135736_10319_11275 or k141_49858_12609_11554

16. ATP:D-fructose-6-phosphate 1-phosphotransferase, EC 2.7.1.11
   ATP + 6-O-phosphonato-beta-D-fructofuranose => H+ + ADP + 1,6-di-O-phosphonato-beta-D-fructofuranose  (cytosol)
   Genes: k141_135736_10319_11275 or k141_49858_12609_11554